AGORA2 Streptococcus agalactiae CCUG 25532: Beta-alanine metabolism
Organism: Streptococcus agalactiae CCUG 25532
7 reactions and 11 genes.

1. Aminobutyraldehyde Dehydrogenase, EC 1.2.1.-, 1.2.1.19, 1.2.1.3
   4-Aminobutanal + H2O + NAD+ -> 4-Aminobutanoate + 2 H+ + NADH  (cytosol)
   Genes: WP_000323650.1 or (WP_000542442.1 or SAG0053_RS113005)
   Rhea 19108; KEGG R02549; MetaNetX MNXR95191

2. 4-Aminobutyraldehyde:nad[c]+ oxidoreductase, EC 1.2.1.3
   4-Aminobutanal + H2O + NADP+ <-> 4-Aminobutanoate + 2 H+ + NADPH  (cytosol)
   Genes: WP_000323650.1
   MetaNetX MNXR14923

3. beta-Alanyl-CoA cmmonia-lyase
   beta-Alanyl-CoA <-> H+ + Ammonium + acryloyl-CoA(4-)  (cytosol)
   Genes: SAG0053_RS118365 or argH [WP_000164581.1]

4. beta-Alanyl-N(pai)-methyl-L-histidine hydrolase
   Anserine + H2O <-> 3-Methylhistidine + beta-alanine  (cytosol)
   Genes: SAG0053_RS111260

5. N-(D-1-carboxyethyl)-beta-alanine:NAD+ oxidoreductase(beta-alanine-forming)
   beta-Alanopine + H2O + NAD+ <-> beta-alanine + H+ + NADH + Pyruvate  (cytosol)
   Genes: QOR44_RS06445 [WP_000166043.1] or SAG0053_RS114825 or WP_000358403.1

6. N-Acetyl-beta-alanine amidohydrolase
   H2O + N-Acetyl-beta-alanine <-> Acetate + beta-alanine  (cytosol)
   Genes: SAG0053_RS119665 or WP_000170464.1

7. Beta-Aminopropion Aldehyde:NAD+ Oxidoreductase
   beta-Aminopropion aldehyde + H2O + NAD+ -> beta-alanine + 2 H+ + NADH  (cytosol)
   Genes: WP_000323650.1
   MetaNetX MNXR95891

Genes: WP_000323650.1, WP_000542442.1, SAG0053_RS113005, SAG0053_RS118365, argH, SAG0053_RS111260, QOR44_RS06445, SAG0053_RS114825, WP_000358403.1, SAG0053_RS119665, WP_000170464.1